A KEGG organism pathway
Organism: Candidatus Fluviicola riflensis (Prokaryotes > Bacteria > Bacteroidota > Fluviicola) (part 5 of 6)
Projected from a reference pathway through KEGG orthologs, so not all of it need apply to this organism.

Further reactions:
  Malonyl-[acyl-carrier protein] + Hexadecanoyl-[acp] <=> 3-Oxostearoyl-[acp]. Hexadecanoyl-[acp] + Malonyl-[acyl-carrier protein] <=> 3-Oxostearoyl-[acp] + Acyl-carrier protein + CO2 (R07762, EC 2.3.1.179). Catalysed by 3-oxoacyl-[acyl-carrier-protein] synthase II: fabF.
  3-Oxostearoyl-[acp] <=> (3R)-3-Hydroxyoctadecanoyl-[acyl-carrier protein]. 3-Oxostearoyl-[acp] + NADPH + H+ <=> (3R)-3-Hydroxyoctadecanoyl-[acyl-carrier protein] + NADP+ (R07763, EC 1.1.1.100). Catalysed by 3-oxoacyl-[acyl-carrier protein] reductase: CHH17_01205, CHH17_05860, fabG.
  (2E)-Octadecenoyl-[acp] <=> Octadecanoyl-[acyl-carrier protein]. (2E)-Octadecenoyl-[acp] + NADH + H+ <=> Octadecanoyl-[acyl-carrier protein] + NAD+ (R07765, EC 1.3.1.9). Catalysed by enoyl-[acyl-carrier protein] reductase I: CHH17_10890; enoyl-[acyl-carrier protein] reductase II: CHH17_12480.
  Links beta-Carotene and Zeaxanthin. beta-Carotene + 4 Reduced ferredoxin + 2 H+ + 2 Oxygen <=> Zeaxanthin + 4 Oxidized ferredoxin + 2 H2O (R09747, EC 1.14.15.24). Catalysed by beta-carotene 3-hydroxylase: CHH17_14995.
  CoA <=> Acyl-carrier protein. CoA + Apo-[acyl-carrier protein] <=> Adenosine 3',5'-bisphosphate + Acyl-carrier protein (R01625, EC 2.7.8.-). Catalysed by 4'-phosphopantetheinyl transferase: CHH17_18130.
  Acyl-carrier protein <=> Pantetheine 4'-phosphate. Acyl-carrier protein + H2O <=> Pantetheine 4'-phosphate + Apo-[acyl-carrier protein] (R01623, EC 3.1.4.14). Catalysed by acyl carrier protein phosphodiesterase: CHH17_07700.
  Acetoacetyl-CoA <=> Acetoacetate. Succinyl-CoA + Acetoacetate <=> Succinate + Acetoacetyl-CoA (R00410, EC 2.8.3.5). Catalysed by 3-oxoacid CoA-transferase subunit A: CHH17_16825; 3-oxoacid CoA-transferase subunit B: CHH17_16835.
  Acetoacetyl-CoA <=> (S)-3-Hydroxybutanoyl-CoA. (S)-3-Hydroxybutanoyl-CoA + NADP+ <=> Acetoacetyl-CoA + NADPH + H+ (R01976, EC 1.1.1.157). Catalysed by 3-hydroxybutyryl-CoA dehydrogenase: CHH17_03280, CHH17_05515.
  Propanoyl-CoA <=> 2-Methylacetoacetyl-CoA. Propanoyl-CoA + Acetyl-CoA <=> CoA + 2-Methylacetoacetyl-CoA (R00927, EC 2.3.1.16). Catalysed by acetyl-CoA acyltransferase: CHH17_03080.
  L-Glutamate <=> L-Glutamine. L-Glutamine + H2O <=> L-Glutamate + Ammonia (R00256, EC 3.5.1.2, 6.3.5.5). Catalysed by carbamoyl-phosphate synthase large subunit: CHH17_07360; carbamoyl-phosphate synthase small subunit: CHH17_14085; phosphoribosylformylglycinamidine synthase subunit PurQ / glutaminase: CHH17_00140.
  2-Oxoglutaramate <=> 2-Oxoglutarate. 2-Oxoglutaramate + H2O <=> 2-Oxoglutarate + Ammonia (R00269, EC 3.5.1.3). Catalysed by omega-amidase: CHH17_18895.
  L-Glutamate <=> D-Glutamate (R00260, EC 5.1.1.3). Catalysed by glutamate racemase: CHH17_09235, murI (CHH17_16145).
  L-Glutamate <=> (S)-1-Pyrroline-5-carboxylate. (S)-1-Pyrroline-5-carboxylate + NAD+ + 2 H2O <=> L-Glutamate + NADH + H+ (R00707, EC 1.2.1.88). Catalysed by 1-pyrroline-5-carboxylate dehydrogenase: pruA.
  (4R)-4-Hydroxy-2-oxoglutarate <=> L-erythro-4-Hydroxyglutamate. L-erythro-4-Hydroxyglutamate + 2-Oxoglutarate <=> (4R)-4-Hydroxy-2-oxoglutarate + L-Glutamate (R05052, EC 2.6.1.1). Catalysed by aspartate aminotransferase: CHH17_05655, CHH17_07030, CHH17_13440.
  L-erythro-4-Hydroxyglutamate <=> L-1-Pyrroline-3-hydroxy-5-carboxylate. L-1-Pyrroline-3-hydroxy-5-carboxylate + NAD+ + 2 H2O <=> L-erythro-4-Hydroxyglutamate + NADH + H+ (R04444, EC 1.2.1.88). Catalysed by 1-pyrroline-5-carboxylate dehydrogenase: pruA.
  L-erythro-4-Hydroxyglutamate <=> L-1-Pyrroline-3-hydroxy-5-carboxylate. L-1-Pyrroline-3-hydroxy-5-carboxylate + NADP+ + 2 H2O <=> L-erythro-4-Hydroxyglutamate + NADPH + H+ (R04445, EC 1.2.1.88). Catalysed by 1-pyrroline-5-carboxylate dehydrogenase: pruA.
  L-erythro-4-Hydroxyglutamate <=> L-4-Hydroxyglutamate semialdehyde. L-erythro-4-Hydroxyglutamate + NADH + H+ <=> L-4-Hydroxyglutamate semialdehyde + NAD+ + H2O (R05051, EC 1.2.1.88). Catalysed by 1-pyrroline-5-carboxylate dehydrogenase: pruA.
  Glycine <=> L-2-Amino-3-oxobutanoic acid. Acetyl-CoA + Glycine <=> CoA + L-2-Amino-3-oxobutanoic acid (R00371, EC 2.3.1.29). Catalysed by glycine C-acetyltransferase: CHH17_11665, kbl (CHH17_16175).
  Glycine <=> L-Threonine. L-Threonine <=> Glycine + Acetaldehyde (R00751, EC 4.1.2.48). Catalysed by threonine aldolase: CHH17_05820.
  L-Aspartate <=> D-Aspartate (R00491, EC 5.1.1.13). Catalysed by aspartate racemase: CHH17_17730.
  Acetate <=> Acetyl adenylate. ATP + Acetate <=> Diphosphate + Acetyl adenylate (R00316, EC 6.2.1.1). Catalysed by acetyl-CoA synthetase: acs.
  Acetyl adenylate <=> Acetyl-CoA. Acetyl adenylate + CoA <=> AMP + Acetyl-CoA (R00236, EC 6.2.1.1). Catalysed by acetyl-CoA synthetase: acs.
  Acetaldehyde <=> Acetate. Acetaldehyde + NAD+ + H2O <=> Acetate + NADH + H+ (R00710, EC 1.2.1.3). Catalysed by aldehyde dehydrogenase (NAD+): CHH17_00720.
  alpha-D-Ribose 1,2-cyclic phosphate 5-phosphate <=> D-Ribose 1,5-bisphosphate. alpha-D-Ribose 1,2-cyclic phosphate 5-phosphate + H2O <=> D-Ribose 1,5-bisphosphate (R10205, EC 3.1.4.55). Catalysed by phosphoribosyl 1,2-cyclic phosphate phosphodiesterase: CHH17_10895.
  Pyruvate <=> Acetyl-CoA. Pyruvate + CoA + NAD+ <=> Acetyl-CoA + CO2 + NADH + H+ (R00209, EC 1.2.1.104). Catalysed by pyruvate dehydrogenase E1 component subunit alpha: pdhA (CHH17_05115); pyruvate dehydrogenase E1 component subunit beta: CHH17_14350; dihydrolipoyl dehydrogenase: lpdA, CHH17_09695; pyruvate dehydrogenase E2 component (dihydrolipoyllysine-residue acetyltransferase): CHH17_05120.
  Pyruvate <=> (R)-Lactate. (R)-Lactate + NAD+ <=> Pyruvate + NADH + H+ (R00704, EC 1.1.1.28). Catalysed by D-lactate dehydrogenase: CHH17_17080.
  Pyruvate <=> L-Cysteine. L-Cysteine + H2O <=> Hydrogen sulfide + Pyruvate + Ammonia (R00782, EC 4.4.1.1). Catalysed by cystathionine gamma-lyase: CHH17_16475.
  L-Cystine <=> Thiocysteine. L-Cystine + H2O <=> Pyruvate + Ammonia + Thiocysteine (R02408, EC 4.4.1.1). Catalysed by cystathionine gamma-lyase: CHH17_16475.
  L-Cysteate <=> 3-Sulfopyruvate. L-Cysteate + 2-Oxoglutarate <=> 3-Sulfopyruvate + L-Glutamate (R02433, EC 2.6.1.1). Catalysed by aspartate aminotransferase: CHH17_05655, CHH17_07030, CHH17_13440.
  D-Alanine <=> D-Alanyl-D-alanine. ATP + 2 D-Alanine <=> ADP + Orthophosphate + D-Alanyl-D-alanine (R01150, EC 6.3.2.4). Catalysed by D-alanine-D-alanine ligase: CHH17_01615.
  D-Alanine <=> O-D-Alanyl-poly(ribitol phosphate). ATP + D-Alanine + Poly(ribitol phosphate) <=> AMP + Diphosphate + O-D-Alanyl-poly(ribitol phosphate) (R02718, EC 6.1.1.13). Catalysed by D-alanine--poly(phosphoribitol) ligase subunit 1: CHH17_07340.
  3-Sulfinylpyruvate <=> 3-Sulfino-L-alanine. 3-Sulfino-L-alanine + 2-Oxoglutarate <=> 3-Sulfinylpyruvate + L-Glutamate (R02619, EC 2.6.1.1). Catalysed by aspartate aminotransferase: CHH17_05655, CHH17_07030, CHH17_13440.
  L-Cysteine + [Enzyme]-cysteine <=> [Enzyme]-S-sulfanylcysteine. [Enzyme]-cysteine + L-Cysteine <=> [Enzyme]-S-sulfanylcysteine + L-Alanine (R07460, EC 2.8.1.7). Catalysed by cysteine desulfurase: CHH17_05995.
  Mercaptopyruvate <=> L-Cysteine. L-Cysteine + 2-Oxoglutarate <=> Mercaptopyruvate + Glutamate (R00896, EC 2.6.1.1). Catalysed by aspartate aminotransferase: CHH17_05655, CHH17_07030, CHH17_13440.
  Methylglyoxal <=> Hydroxyacetone. Methylglyoxal + NADPH + H+ <=> Hydroxyacetone + NADP+ (R02528, EC 1.1.1.-). Catalysed by NADP-dependent alcohol dehydrogenase: CHH17_00495.
  Phosphoenolpyruvate <=> Pyruvate. Nucleoside triphosphate + Pyruvate <=> NDP + Phosphoenolpyruvate (R02320, EC 2.7.1.40). Catalysed by pyruvate kinase: pyk.
  2-Oxoglutarate <=> Succinyl-CoA. 2-Oxoglutarate + CoA + NAD+ <=> Succinyl-CoA + CO2 + NADH + H+ (R08549, EC 1.2.1.105). Catalysed by 2-oxoglutarate dehydrogenase E1 component: CHH17_17575; dihydrolipoyl dehydrogenase: lpdA, CHH17_09695; 2-oxoglutarate dehydrogenase E2 component (dihydrolipoamide succinyltransferase): CHH17_04635, CHH17_17570.
  D-Glutamate <=> D-Glutamine. D-Glutamine + H2O <=> D-Glutamate + Ammonia (R01579, EC 3.5.1.2). Catalysed by phosphoribosylformylglycinamidine synthase subunit PurQ / glutaminase: CHH17_00140.
  (S)-Methylmalonate semialdehyde <=> Methylmalonate. (S)-Methylmalonate semialdehyde + NAD+ + H2O <=> Methylmalonate + NADH + H+ (R03869, EC 1.2.1.3). Catalysed by aldehyde dehydrogenase (NAD+): CHH17_00720.
  Phenylpyruvate <=> 2-Hydroxyphenylacetate. Phenylpyruvate + Oxygen <=> 2-Hydroxyphenylacetate + CO2 (R01372, EC 1.13.11.27). Catalysed by 4-hydroxyphenylpyruvate dioxygenase: hppD.
  L-Phenylalanine <=> 2-Phenylacetamide. L-Phenylalanine + Oxygen <=> 2-Phenylacetamide + CO2 (R00698, EC 1.11.1.21). Catalysed by catalase-peroxidase: katG (CHH17_08365).
  L-Phenylalanine <=> L-Tyrosine. Tetrahydrobiopterin + L-Phenylalanine + Oxygen <=> Dihydrobiopterin + L-Tyrosine + H2O (R01795, EC 1.14.16.1). Catalysed by phenylalanine-4-hydroxylase: CHH17_18060.
  Mandelonitrile <=> Prunasin. Prunasin + H2O <=> Mandelonitrile + D-Glucose (R02558, EC 3.2.1.21). Catalysed by beta-glucosidase: CHH17_14715.
  Prunasin <=> Amygdalin. Prunasin + D-Glucose <=> Amygdalin + H2O (R02985, EC 3.2.1.21). Catalysed by beta-glucosidase: CHH17_14715.
  Quercetin <=> Isoquercitrin. Isoquercitrin + H2O <=> Quercetin + beta-D-Glucose (R13065, EC 3.2.1.21). Catalysed by beta-glucosidase: CHH17_14715.
  4-Coumaryl alcohol <=> p-Hydroxyphenyl lignin (R04007, EC 1.11.1.21). Catalysed by catalase-peroxidase: katG.
  Coniferyl alcohol <=> Guaiacyl lignin (R02596, EC 1.11.1.21). Catalysed by catalase-peroxidase: katG.
  Sinapyl alcohol <=> Syringyl lignin (R03919, EC 1.11.1.21). Catalysed by catalase-peroxidase: katG.
  Itaconate <=> Itaconyl-CoA. ATP + Itaconate + CoA <=> ADP + Orthophosphate + Itaconyl-CoA (R02404, EC 6.2.1.5). Catalysed by succinyl-CoA synthetase alpha subunit: CHH17_07275; succinyl-CoA synthetase beta subunit: CHH17_13020.
  2-Aminomuconate <=> gamma-Oxalocrotonate. 2-Aminomuconate + H2O <=> gamma-Oxalocrotonate + Ammonia (R03887, EC 3.5.99.5). Catalysed by 2-aminomuconate deaminase: CHH17_16640.
  GTP <=> Guanosine 3'-diphosphate 5'-triphosphate. ATP + GTP <=> AMP + Guanosine 3'-diphosphate 5'-triphosphate (R00429, EC 2.7.6.5). Catalysed by GTP diphosphokinase / guanosine-3',5'-bis(diphosphate) 3'-diphosphatase: CHH17_03570; GTP pyrophosphokinase: CHH17_07975.
  Guanosine 3'-diphosphate 5'-triphosphate <=> Guanosine 3',5'-bis(diphosphate). Guanosine 3'-diphosphate 5'-triphosphate + H2O <=> Guanosine 3',5'-bis(diphosphate) + Orthophosphate (R03409, EC 3.6.1.11, 3.6.1.40). Catalysed by exopolyphosphatase / guanosine-5'-triphosphate,3'-diphosphate pyrophosphatase: CHH17_11585, CHH17_17320.
  Guanosine 3',5'-bis(diphosphate) <=> GDP. Guanosine 3',5'-bis(diphosphate) + H2O <=> GDP + Diphosphate (R00336, EC 3.1.7.2). Catalysed by GTP diphosphokinase / guanosine-3',5'-bis(diphosphate) 3'-diphosphatase: CHH17_03570.
  GDP <=> GTP. GTP + Pyruvate <=> GDP + Phosphoenolpyruvate (R00430, EC 2.7.1.40). Catalysed by pyruvate kinase: pyk.
  GTP <=> 3',5'-Cyclic GMP. GTP <=> 3',5'-Cyclic GMP + Diphosphate (R00434, EC 4.6.1.1). Catalysed by adenylate cyclase: CHH17_17870.
  Guanine <=> GMP. GMP + Diphosphate <=> Guanine + 5-Phospho-alpha-D-ribose 1-diphosphate (R01229, EC 2.4.2.8). Catalysed by hypoxanthine phosphoribosyltransferase: hpt (CHH17_01265).
  Xanthine <=> Xanthosine 5'-phosphate. Xanthosine 5'-phosphate + Diphosphate <=> Xanthine + 5-Phospho-alpha-D-ribose 1-diphosphate (R02142, EC 2.4.2.8). Catalysed by hypoxanthine phosphoribosyltransferase: hpt.
  Xanthosine 5'-phosphate <=> Xanthosine. Xanthosine 5'-phosphate + H2O <=> Xanthosine + Orthophosphate (R02719, EC 3.1.3.5). Catalysed by 5'-nucleotidase: CHH17_05025; 5'/3'-nucleotidase: CHH17_16700.
  Xanthosine <=> Xanthine. Xanthosine + Orthophosphate <=> Xanthine + alpha-D-Ribose 1-phosphate (R02297, EC 2.4.2.1). Catalysed by purine-nucleoside phosphorylase: CHH17_05930.
  dGTP <=> dGMP. dGTP + H2O <=> dGMP + Diphosphate (R01855, EC 3.6.1.-). Catalysed by XTP/dITP diphosphohydrolase: rdgB (CHH17_14030).
  Deoxyguanosine <=> dGMP. dGMP + H2O <=> Deoxyguanosine + Orthophosphate (R01968, EC 3.1.3.5). Catalysed by 5'-nucleotidase: CHH17_05025; 5'/3'-nucleotidase: CHH17_16700.
  Deoxyguanosine <=> Guanine. Deoxyguanosine + Orthophosphate <=> Guanine + 2-Deoxy-D-ribose 1-phosphate (R01969, EC 2.4.2.1). Catalysed by purine-nucleoside phosphorylase: CHH17_05930.
  Dihydrofolate <=> Folate. Dihydrofolate + NAD+ <=> Folate + NADH + H+ (R02235, EC 1.5.1.3). Catalysed by dihydrofolate reductase: CHH17_14330.
  Folate <=> Tetrahydrofolate. Tetrahydrofolate + 2 NAD+ <=> Folate + 2 NADH + 2 H+ (R00937, EC 1.5.1.3). Catalysed by dihydrofolate reductase: CHH17_14330.
  Folinic acid <=> 5,10-Methenyltetrahydrofolate. ATP + Folinic acid + H+ <=> ADP + Orthophosphate + 5,10-Methenyltetrahydrofolate (R02301, EC 6.3.3.2). Catalysed by 5-formyltetrahydrofolate cyclo-ligase: CHH17_16195.
  Tetrahydrofolate <=> 10-Formyltetrahydrofolate. L-Methionyl-tRNA + 10-Formyltetrahydrofolate <=> Tetrahydrofolate + N-Formylmethionyl-tRNA (R03940, EC 2.1.2.9). Catalysed by methionyl-tRNA formyltransferase: CHH17_07770, CHH17_11215, CHH17_13945.
  Tetrahydrofolate <=> 5,10-Methenyltetrahydrofolate. 5'-Phosphoribosylglycinamide + 5,10-Methenyltetrahydrofolate + H2O <=> 5'-Phosphoribosyl-N-formylglycinamide + Tetrahydrofolate (R04326, EC 2.1.2.2). Catalysed by phosphoribosylglycinamide formyltransferase 1: CHH17_00295.
  Folate <=> Tetrahydrofolate. Tetrahydrofolate + 2 NADP+ <=> Folate + 2 NADPH + 2 H+ (R00940, EC 1.5.1.3). Catalysed by dihydrofolate reductase: CHH17_14330.
  Dihydrofolate <=> Folate. Dihydrofolate + NADP+ <=> Folate + NADPH + H+ (R02236, EC 1.5.1.3). Catalysed by dihydrofolate reductase: CHH17_14330.
  Thiosulfate <=> Sulfite. Thiosulfate + Cyanide ion <=> Sulfite + Thiocyanate (R01931, EC 2.8.1.1). Catalysed by thiosulfate sulfurtransferase: CHH17_08110, CHH17_10580, CHH17_10585.
  AMP <=> Adenine. AMP + H2O <=> Adenine + D-Ribose 5-phosphate (R00182, EC 3.2.2.4). Catalysed by AMP nucleosidase: CHH17_18440.
  Adenosine <=> Adenine. Adenosine + Orthophosphate <=> Adenine + alpha-D-Ribose 1-phosphate (R01561, EC 2.4.2.1). Catalysed by purine-nucleoside phosphorylase: CHH17_05930.
  AMP <=> Adenine. AMP + Diphosphate <=> Adenine + 5-Phospho-alpha-D-ribose 1-diphosphate (R00190, EC 2.4.2.7). Catalysed by adenine phosphoribosyltransferase: CHH17_01715.
  ATP <=> 3',5'-Cyclic AMP. ATP <=> 3',5'-Cyclic AMP + Diphosphate (R00089, EC 4.6.1.1). Catalysed by adenylate cyclase: CHH17_17870.
  dATP <=> dADP. dATP + Pyruvate <=> dADP + Phosphoenolpyruvate (R01138, EC 2.7.1.40). Catalysed by pyruvate kinase: pyk.
  dADP <=> dAMP. ATP + dAMP <=> ADP + dADP (R01547, EC 2.7.4.3). Catalysed by adenylate kinase: CHH17_01260.
  dAMP <=> Deoxyadenosine. dAMP + H2O <=> Deoxyadenosine + Orthophosphate (R02088, EC 3.1.3.5). Catalysed by 5'-nucleotidase: CHH17_05025; 5'/3'-nucleotidase: CHH17_16700.
  Deoxyadenosine <=> Adenine. Deoxyadenosine + Orthophosphate <=> Adenine + 2-Deoxy-D-ribose 1-phosphate (R02557, EC 2.4.2.1). Catalysed by purine-nucleoside phosphorylase: CHH17_05930.
  dAMP <=> Deoxyadenosine. ATP + Deoxyadenosine <=> ADP + dAMP (R02089, EC 2.7.1.76). Catalysed by deoxyadenosine/deoxycytidine kinase: CHH17_15590.
  L-Methionine <=> Methanethiol. L-Methionine + H2O <=> Methanethiol + Ammonia + 2-Oxobutanoate (R00654, EC 4.4.1.11). Catalysed by methionine-gamma-lyase: CHH17_17735.
  L-Methionine <=> L-Methionine S-oxide. L-Methionine + Thioredoxin disulfide + H2O <=> L-Methionine S-oxide + Thioredoxin (R02025, EC 1.8.4.14). Catalysed by L-methionine (R)-S-oxide reductase: CHH17_16435.
  Cob(I)yrinate a,c diamide <=> Adenosyl cobyrinate a,c diamide. Cob(I)yrinate a,c diamide + ATP <=> Adenosyl cobyrinate a,c diamide + Triphosphate (R05220, EC 2.5.1.17). Catalysed by cob(I)alamin adenosyltransferase: CHH17_11355.
  1-(5'-Phosphoribosyl)-5-amino-4-imidazolecarboxamide <=> 5-Amino-4-imidazolecarboxyamide. 1-(5'-Phosphoribosyl)-5-amino-4-imidazolecarboxamide + Diphosphate <=> 5-Amino-4-imidazolecarboxyamide + 5-Phospho-alpha-D-ribose 1-diphosphate (R04378, EC 2.4.2.7). Catalysed by adenine phosphoribosyltransferase: CHH17_01715.
  Hypoxanthine <=> Deoxyinosine. Deoxyinosine + Orthophosphate <=> Hypoxanthine + 2-Deoxy-D-ribose 1-phosphate (R02748, EC 2.4.2.1). Catalysed by purine-nucleoside phosphorylase: CHH17_05930.
  IMP <=> Hypoxanthine. IMP + Diphosphate <=> Hypoxanthine + 5-Phospho-alpha-D-ribose 1-diphosphate (R01132, EC 2.4.2.8). Catalysed by hypoxanthine phosphoribosyltransferase: hpt.
  Dimethylallyl diphosphate <=> tRNA containing 6-isopentenyladenosine. Dimethylallyl diphosphate + tRNA adenine <=> Diphosphate + tRNA containing 6-isopentenyladenosine (R01122, EC 2.5.1.75). Catalysed by tRNA dimethylallyltransferase: CHH17_07665.
  3-Methyl-2-oxobutanoic acid <=> L-Valine. L-Valine + H2O + NAD+ <=> 3-Methyl-2-oxobutanoic acid + Ammonia + NADH + H+ (R01434, EC 1.4.1.9). Catalysed by leucine dehydrogenase: CHH17_08810.
  3-Methyl-2-oxobutanoic acid <=> [Dihydrolipoyllysine-residue (2-methylpropanoyl)transferase] S-(2-methylpropanoyl)dihydrolipoyllysine. 3-Methyl-2-oxobutanoic acid + Enzyme N6-(lipoyl)lysine <=> [Dihydrolipoyllysine-residue (2-methylpropanoyl)transferase] S-(2-methylpropanoyl)dihydrolipoyllysine + CO2 (R01701, EC 1.2.4.4). Catalysed by 2-oxoisovalerate dehydrogenase E1 component: CHH17_03130, CHH17_11750.
  2-Oxobutanoate <=> 2-(alpha-Hydroxypropyl)thiamine diphosphate. 2-Oxobutanoate + Thiamin diphosphate <=> 2-(alpha-Hydroxypropyl)thiamine diphosphate + CO2 (R10996, EC 1.2.4.4). Catalysed by 2-oxoisovalerate dehydrogenase E1 component: CHH17_03130, CHH17_11750.
  2-(alpha-Hydroxypropyl)thiamine diphosphate <=> Enzyme N6-(S-propyldihydrolipoyl)lysine. 2-(alpha-Hydroxypropyl)thiamine diphosphate + Enzyme N6-(lipoyl)lysine <=> Enzyme N6-(S-propyldihydrolipoyl)lysine + Thiamin diphosphate (R10997, EC 1.2.4.4). Catalysed by 2-oxoisovalerate dehydrogenase E1 component: CHH17_03130, CHH17_11750.
  (S)-3-Methyl-2-oxopentanoic acid <=> L-Isoleucine. L-Isoleucine + NAD+ + H2O <=> (S)-3-Methyl-2-oxopentanoic acid + Ammonia + NADH + H+ (R02196, EC 1.4.1.9). Catalysed by leucine dehydrogenase: CHH17_08810.
  (S)-3-Methyl-2-oxopentanoic acid <=> [Dihydrolipoyllysine-residue (2-methylpropanoyl)transferase] S-(2-methylbutanoyl)dihydrolipoyllysine. (S)-3-Methyl-2-oxopentanoic acid + Enzyme N6-(lipoyl)lysine <=> [Dihydrolipoyllysine-residue (2-methylpropanoyl)transferase] S-(2-methylbutanoyl)dihydrolipoyllysine + CO2 (R04225, EC 1.2.4.4). Catalysed by 2-oxoisovalerate dehydrogenase E1 component: CHH17_03130, CHH17_11750.
  D-Fructose 1-phosphate <=> Glycerone phosphate. D-Fructose 1-phosphate <=> Glycerone phosphate + D-Glyceraldehyde (R02568, EC 4.1.2.13). Catalysed by fructose-bisphosphate aldolase, class II: CHH17_05740.
  beta-D-Glucose <=> beta-D-Glucose 6-phosphate. ATP + beta-D-Glucose <=> ADP + beta-D-Glucose 6-phosphate (R01600, EC 2.7.1.2). Catalysed by glucokinase: CHH17_06465.
  CTP <=> CMP. CTP + H2O <=> CMP + Diphosphate (R00515, EC 3.6.1.-). Catalysed by nucleoside triphosphate pyrophosphatase: maf (CHH17_07240).
  CMP <=> Cytidine. CMP + H2O <=> Cytidine + Orthophosphate (R00511, EC 3.1.3.5). Catalysed by 5'-nucleotidase: CHH17_05025; 5'/3'-nucleotidase: CHH17_16700.
  Cytidine <=> Uridine. Cytidine + H2O <=> Uridine + Ammonia (R01878, EC 3.5.4.5). Catalysed by cytidine deaminase: CHH17_01170.
  CMP <=> Cytidine. ATP + Cytidine <=> ADP + CMP (R00513, EC 2.7.1.48). Catalysed by uridine kinase: CHH17_18385.
  CMP <=> Cytidine. UTP + Cytidine <=> UDP + CMP (R00516). Catalysed by uridine kinase: CHH17_18385.
  CMP <=> Cytidine. GTP + Cytidine <=> GDP + CMP (R00517, EC 2.7.1.48). Catalysed by uridine kinase: CHH17_18385.
  CMP <=> Cytidine. dATP + Cytidine <=> dADP + CMP (R01548). Catalysed by uridine kinase: CHH17_18385.
  CMP <=> Cytidine. dGTP + Cytidine <=> dGDP + CMP (R02091). Catalysed by uridine kinase: CHH17_18385.
  CMP <=> Cytidine. dCTP + Cytidine <=> dCDP + CMP (R02371). Catalysed by uridine kinase: CHH17_18385.
  CMP <=> Cytidine. dUTP + Cytidine <=> dUDP + CMP (R02372). Catalysed by uridine kinase: CHH17_18385.
  CDP <=> CMP. ATP + CMP <=> ADP + CDP (R00512, EC 2.7.4.25). Catalysed by CMP/dCMP kinase: CHH17_05095.
  dUMP <=> dCMP. dCMP + H2O <=> dUMP + Ammonia (R01663, EC 3.5.4.12). Catalysed by dCMP deaminase: CHH17_18855.
  L-Serine <=> L-Cysteine. L-Serine + Hydrogen sulfide <=> L-Cysteine + H2O (R00891, EC 4.2.1.22). Catalysed by cystathionine beta-synthase: CHH17_09980.
  L-Serine <=> 5,10-Methylenetetrahydromethanopterin. L-Serine + 5,6,7,8-Tetrahydromethanopterin <=> 5,10-Methylenetetrahydromethanopterin + Glycine + H2O (R09099, EC 2.1.2.1). Catalysed by glycine hydroxymethyltransferase: glyA.
  Chitobiose <=> N-Acetyl-D-glucosamine. Chitobiose + H2O <=> 2 N-Acetyl-D-glucosamine (R00022, EC 3.2.1.52). Catalysed by beta-N-acetylhexosaminidase: CHH17_06340, CHH17_08265; hexosaminidase: CHH17_17890.
  Uroporphyrinogen I <=> Coproporphyrinogen I. Uroporphyrinogen I <=> Coproporphyrinogen I + 4 CO2 (R04972, EC 4.1.1.37). Catalysed by uroporphyrinogen decarboxylase: hemE.
  Heme <=> Heme O. Heme + H2O + trans,trans-Farnesyl diphosphate <=> Heme O + Diphosphate (R07411, EC 2.5.1.141). Catalysed by heme o synthase: cyoE (CHH17_00095).
  Heme O <=> Heme A. Heme O + H2O + 2 Acceptor <=> Heme A + 2 Reduced acceptor (R07412, EC 1.17.99.9). Catalysed by heme a synthase: CHH17_11110.
  Hydroxyproline <=> L-1-Pyrroline-3-hydroxy-5-carboxylate. Hydroxyproline + NAD+ <=> L-1-Pyrroline-3-hydroxy-5-carboxylate + NADH + H+ (R03291, EC 1.5.1.2). Catalysed by pyrroline-5-carboxylate reductase: proC.
  Hydroxyproline <=> L-1-Pyrroline-3-hydroxy-5-carboxylate. Hydroxyproline + NADP+ <=> L-1-Pyrroline-3-hydroxy-5-carboxylate + NADPH + H+ (R03293, EC 1.5.1.2). Catalysed by pyrroline-5-carboxylate reductase: proC.
  UMP <=> UTP. UTP + H2O <=> UMP + Diphosphate (R00662, EC 3.6.1.-). Catalysed by nucleoside triphosphate pyrophosphatase: maf.
  UMP <=> Uridine. UMP + H2O <=> Uridine + Orthophosphate (R00963, EC 3.1.3.5). Catalysed by 5'-nucleotidase: CHH17_05025; 5'/3'-nucleotidase: CHH17_16700.
  UMP <=> Uracil. UMP + Diphosphate <=> Uracil + 5-Phospho-alpha-D-ribose 1-diphosphate (R00966, EC 2.4.2.9). Catalysed by uracil phosphoribosyltransferase: CHH17_02235; pyrimidine operon attenuation protein / uracil phosphoribosyltransferase: CHH17_07335, CHH17_09635.
  UMP <=> Uridine. UTP + Uridine <=> UDP + UMP (R00967). Catalysed by uridine kinase: CHH17_18385.
  UMP <=> Uridine. GTP + Uridine <=> GDP + UMP (R00968, EC 2.7.1.48). Catalysed by uridine kinase: CHH17_18385.
  UMP <=> Uridine. ITP + Uridine <=> IDP + UMP (R00970). Catalysed by uridine kinase: CHH17_18385.
  UMP <=> Uridine. dGTP + Uridine <=> dGDP + UMP (R01880). Catalysed by uridine kinase: CHH17_18385.
  UMP <=> Uridine. dTTP + Uridine <=> dTDP + UMP (R02097). Catalysed by uridine kinase: CHH17_18385.
  UMP <=> Uridine. dCTP + Uridine <=> dCDP + UMP (R02327). Catalysed by uridine kinase: CHH17_18385.
  UMP <=> Uridine. dUTP + Uridine <=> dUDP + UMP (R02332). Catalysed by uridine kinase: CHH17_18385.
  Thiamin diphosphate <=> Thiamin monophosphate. Thiamin diphosphate + H2O <=> Thiamin monophosphate + Orthophosphate (R00615, EC 3.6.1.-). Catalysed by ribosome biogenesis GTPase / thiamine phosphate phosphatase: rsgA.
  Thiamin diphosphate <=> Thiamin triphosphate. Thiamin diphosphate + ADP <=> Thiamin triphosphate + AMP (R11319, EC 2.7.4.3). Catalysed by adenylate kinase: CHH17_01260.
  Menaquinone <=> Menaquinol. Menaquinone + H+ + NADH <=> Menaquinol + NAD+ (R02964, EC 1.6.5.2). Catalysed by NAD(P)H dehydrogenase (quinone): CHH17_15080; NAD(P)H dehydrogenase (quinone): CHH17_15100.
  2-Polyprenyl-6-methoxy-1,4-benzoquinone <=> 2-Polyprenyl-3-methyl-6-methoxy-1,4-benzoquinone. 2-Polyprenyl-6-methoxy-1,4-benzoquinone + S-Adenosyl-L-methionine <=> 2-Polyprenyl-3-methyl-6-methoxy-1,4-benzoquinone + S-Adenosyl-L-homocysteine (R08774). Catalysed by demethylmenaquinone methyltransferase / 2-methoxy-6-polyprenyl-1,4-benzoquinol methylase: CHH17_05665.
  meso-2,6-Diaminoheptanedioate <=> UDP-N-acetylmuramoyl-L-alanyl-gamma-D-glutamyl-meso-2,6-diaminopimelate. ATP + UDP-N-acetylmuramoyl-L-alanyl-D-glutamate + meso-2,6-Diaminoheptanedioate <=> ADP + Orthophosphate + UDP-N-acetylmuramoyl-L-alanyl-gamma-D-glutamyl-meso-2,6-diaminopimelate (R02788, EC 6.3.2.13). Catalysed by UDP-N-acetylmuramoyl-L-alanyl-D-glutamate--2,6-diaminopimelate ligase: CHH17_02085.
  UDP-N-acetylmuramoyl-L-alanyl-gamma-D-glutamyl-meso-2,6-diaminopimelate <=> UDP-N-acetylmuramoyl-L-alanyl-D-glutamyl-6-carboxy-L-lysyl-D-alanyl-D-alanine. ATP + UDP-N-acetylmuramoyl-L-alanyl-gamma-D-glutamyl-meso-2,6-diaminopimelate + D-Alanyl-D-alanine <=> ADP + Orthophosphate + UDP-N-acetylmuramoyl-L-alanyl-D-glutamyl-6-carboxy-L-lysyl-D-alanyl-D-alanine (R04617, EC 6.3.2.10). Catalysed by Alr-MurF fusion protein: alr (CHH17_17550); UDP-N-acetylmuramoyl-tripeptide--D-alanyl-D-alanine ligase: CHH17_04080.
  UDP-N-acetylmuramoyl-L-alanyl-D-glutamyl-6-carboxy-L-lysyl-D-alanyl-D-alanine <=> Undecaprenyl-diphospho-N-acetylmuramoyl-L-alanyl-D-glutamyl-meso-2,6-diaminopimeloyl-D-alanyl-D-alanine. UDP-N-acetylmuramoyl-L-alanyl-D-glutamyl-6-carboxy-L-lysyl-D-alanyl-D-alanine + di-trans,poly-cis-Undecaprenyl phosphate <=> UMP + Undecaprenyl-diphospho-N-acetylmuramoyl-L-alanyl-D-glutamyl-meso-2,6-diaminopimeloyl-D-alanyl-D-alanine (R05630, EC 2.7.8.13). Catalysed by phospho-N-acetylmuramoyl-pentapeptide-transferase: CHH17_02090.
  Undecaprenyl-diphospho-N-acetylmuramoyl-L-alanyl-D-glutamyl-meso-2,6-diaminopimeloyl-D-alanyl-D-alanine <=> Undecaprenyl-diphospho-N-acetylmuramoyl-(N-acetylglucosamine)-L-alanyl-D-glutamyl-meso-2,6-diaminopimeloyl-D-alanyl-D-alanine. Undecaprenyl-diphospho-N-acetylmuramoyl-L-alanyl-D-glutamyl-meso-2,6-diaminopimeloyl-D-alanyl-D-alanine + UDP-N-acetyl-alpha-D-glucosamine <=> Undecaprenyl-diphospho-N-acetylmuramoyl-(N-acetylglucosamine)-L-alanyl-D-glutamyl-meso-2,6-diaminopimeloyl-D-alanyl-D-alanine + UDP (R05032, EC 2.4.1.227). Catalysed by UDP-N-acetylglucosamine--N-acetylmuramyl-(pentapeptide) pyrophosphoryl-undecaprenol N-acetylglucosamine transferase: murG (CHH17_02115).
  Cellobiose <=> D-Glucose. Cellobiose + H2O <=> 2 D-Glucose (R00306, EC 3.2.1.21). Catalysed by beta-glucosidase: CHH17_14715.
  Cellodextrin <=> Cellobiose. Cellodextrin + (n-2) H2O <=> (n-2) D-Glucose + Cellobiose (R02887, EC 3.2.1.21). Catalysed by beta-glucosidase: CHH17_14715.
  beta-D-Glucoside <=> D-Glucose. beta-D-Glucoside + H2O <=> D-Glucose + ROH (R03527, EC 3.2.1.21). Catalysed by beta-glucosidase: CHH17_14715.
  D-Glucuronolactone <=> D-Glucarate. D-Glucuronolactone + NAD+ + 2 H2O <=> D-Glucarate + NADH + H+ (R02957, EC 1.2.1.3). Catalysed by aldehyde dehydrogenase (NAD+): CHH17_00720.
  O-Succinyl-L-homoserine <=> L-Homocysteine. O-Succinyl-L-homoserine + Hydrogen sulfide <=> L-Homocysteine + Succinate (R01288, EC 2.5.1.-). Catalysed by O-succinylhomoserine sulfhydrylase: CHH17_10030.
  Indole-3-acetaldehyde <=> Indole-3-acetate. Indole-3-acetaldehyde + NAD+ + H2O <=> Indole-3-acetate + NADH + H+ (R02678, EC 1.2.1.3). Catalysed by aldehyde dehydrogenase (NAD+): CHH17_00720.
  Phenylacetyl-CoA <=> Phenylacetic acid. Phenylacetyl-CoA + H2O <=> Phenylacetic acid + CoA (R09840, EC 3.1.2.-). Catalysed by acyl-CoA thioesterase: CHH17_03095.
  L-Formylkynurenine <=> Formylanthranilate. L-Formylkynurenine + H2O <=> Formylanthranilate + L-Alanine (R03936, EC 3.7.1.3). Catalysed by kynureninase: kynU.
  Anthranilate <=> L-Kynurenine. L-Kynurenine + H2O <=> Anthranilate + L-Alanine (R00987, EC 3.7.1.3). Catalysed by kynureninase: kynU.
  3-Hydroxyanthranilate <=> Cinnavalininate. 2 3-Hydroxyanthranilate + 4 Oxygen <=> Cinnavalininate + 2 Superoxide + 2 Hydrogen peroxide + 2 H+ (R02670, EC 1.11.1.21). Catalysed by catalase-peroxidase: katG.
  Nicotinate D-ribonucleotide <=> Nicotinate D-ribonucleoside. Nicotinate D-ribonucleotide + H2O <=> Nicotinate D-ribonucleoside + Orthophosphate (R03346, EC 3.1.3.5). Catalysed by 5'-nucleotidase: CHH17_05025; 5'/3'-nucleotidase: CHH17_16700.
  Nicotinate D-ribonucleoside <=> Nicotinate. Nicotinate D-ribonucleoside + Orthophosphate <=> Nicotinate + alpha-D-Ribose 1-phosphate + H+ (R02295, EC 2.4.2.1). Catalysed by purine-nucleoside phosphorylase: CHH17_05930.

The pathway described above: Metabolic pathways - Candidatus Fluviicola riflensis
KEGG pathway flu01100
